Phenylalanine metabolism in Pseudopedobacter saltans DSM 12145
Subsystem of KBase model GCF_000190735.1, a genome-scale metabolic model of Pseudopedobacter saltans DSM 12145. It holds 3 reactions and 3 genes.
The model file names no subsystems; reactions are grouped by the subsystem or pathway that their identifiers have in BiGG, VMH, KEGG or MetaCyc, so a group may be only a fragment of its pathway.

reaction | equation | compartment | EC | gene rule | PMID
rxn01843_c0: 2-phenylacetamide amidohydrolase | H2O + H+ + 2-Phenylacetamide <-> NH3 + PACT | cytosol | 3.5.1.4 | PEDSA_RS05600 | -
rxn04750_c0: (S)-3-hydroxyacyl-CoA:NAD+ oxidoreductase | NAD + 4 H+ + (3S)-3-Hydroxyadipyl-CoA <-> NADH + 3-Oxoadipyl-CoA | cytosol | 1.1.1.157, 1.1.1.35 | PEDSA_RS13070 | -
rxn00493_c0: L-Phenylalanine:2-oxoglutarate aminotransferase | 2-Oxoglutarate + L-Phenylalanine <-> L-Glutamate + Phenylpyruvate | cytosol | 2.6.1.1, 2.6.1.5, 2.6.1.57 | PEDSA_RS08580 | -